One subsystem of Lactobacillus hominis DSM 23910 = CRBIP 24.179 (Tjmoutinho/Lactobacillus), a genome-scale metabolic model of Lactobacillus hominis DSM 23910 = CRBIP 24.179: 4 reactions and 3 genes.
The model file names no subsystems; reactions are grouped by the subsystem or pathway that their identifiers have in BiGG, VMH, KEGG or MetaCyc, so a group may be only a fragment of its pathway.

reaction | equation | compartment | EC | gene rule | PMID
Palmitoyl-CoA:retinol O-acyltransferase | Palmitoyl-CoA + Retinol <-> CoA + Retinol palmitate | cytosol | 2.3.1.76 | 1423758_._3_._peg_._428 | -
Acyl-CoA:retinol O-acyltransferase | Retinol + Acyl-CoA <-> CoA + H+ + Retinyl ester | cytosol | 2.3.1.76 | 1423758_._3_._peg_._428 | -
Retinol:NAD+ oxidoreductase | NAD + Retinol <-> NADH + H+ + Retinal | cytosol | 1.1.1.1, 1.1.1.105 | 1423758_._3_._peg_._662 or 1423758_._3_._peg_._962 | -
Palmitoyl-CoA:retinol O-acyltransferase | Palmitoyl-CoA + 11-cis-Retinol <-> CoA + 11-cis-Retinyl palmitate | cytosol | 2.3.1.76 | 1423758_._3_._peg_._428 | -

Subsystem: Retinol metabolism